SRR9274651.asm1 (Gibbons-Lab/2021_microbiome_course_data): Glyoxylate Metabolism
Organism: an organism or community that the file does not name
4 reactions and 2 genes.
The model file names no subsystems; reactions are grouped by the subsystem or pathway that their identifiers have in BiGG, VMH, KEGG or MetaCyc, so a group may be only a fragment of its pathway.

reaction | equation | compartment | EC | gene rule | PMID
DHGLYH: Dehydroglycine Hydratase | Dehydroglycine + H2O + H+ -> Glyoxylate + Ammonium | cytosol | - | none (spontaneous) | -
GLYCLTDx: Glycolate dehydrogenase (NAD) | Glyoxylate + H+ + NADH -> Glycolate + NAD+ | cytosol | 1.1.1.26, 1.1.1.29, 1.1.1.79 | k141_16_84 | -
GLYCLTDy: Glycolate dehydrogenase (NADP) | Glyoxylate + H+ + NADPH -> Glycolate + NADP+ | cytosol | 1.1.1.79 | k141_16_84 | -
GLYCK: Glycerate kinase | ATP + (R)-Glycerate -> 3-Phospho-D-glycerate + ADP + H+ | cytosol | 2.7.1.31 | k141_10_246 | -

Genes: k141_10_246, k141_16_84